Organism: Bos taurus
Category: Metabolite Pathway / Metabolic
Propagated by homology from SMP0016814

## Description
A triglyceride (TG, triacylglycerol, TAG, or triacylglyceride) is an ester derived from glycerol and three fatty acids. Triglycerides are the main constituents of body fat in humans and other animals, as well as vegetable fat. They are also present in the blood to enable the bidirectional transference of adipose fat and blood glucose from the liver, and are a major component of human skin oils (Wikipedia). De novo biosynthesis of triglycerides is also known as the phosphatidic acid pathway, and it is mainly associated with the liver and adipose tissue. All membrane-localized enzymes are coloured dark green in the image. First, dihydroxyacetone phosphate (or glycerone phosphate) from glycolysis is used by the cytosolic enzyme glycerol-3-phosphate dehydrogenase [NAD(+)] to synthesize sn-glycerol 3-phosphate. Second, the mitochondrial outer membrane enzyme glycerol-3-phosphate acyltransferase esterifies an acyl-group to the sn-1 position of sn-glycerol 3-phosphate to form 1-acyl-sn-glycerol 3-phosphate (lysophosphatidic acid or LPA). The next three steps are localized to the endoplasmic reticulum membrane. The enzyme 1-acyl-sn-glycerol-3-phosphate acyltransferase converts LPA into phosphatidic acid (1,2-diacyl-sn-glycerol 3-phosphate) by esterifying an acyl-group to the sn-2 position of the glycerol backbone. Next, magnesium-dependent phosphatidate phosphatase catalyzes the conversion of phosphatidic acid into diacylglycerol. Last, the enzyme diacylglycerol O-acyltransferase synthesizes triacylglycerol from diacylglycerol and a fatty acyl-CoA.

## Proteins
Glycerol-3-phosphate dehydrogenase [NAD(+)], cytoplasmic (GPD1, Q5EA88); Dihydroxyacetone phosphate acyltransferase (GNPAT, A4IF87); Lipin 1 (LPIN1, E1BPE8); Diacylglycerol O-acyltransferase 1 (DGAT1, Q8MK44); 1-acyl-sn-glycerol-3-phosphate acyltransferase alpha (AGPAT1, Q95JH2)

## Metabolites
Coenzyme A; DG(14:0/18:4(6Z,9Z,12Z,15Z)/0:0); Dihydroxyacetone phosphate; Docosahexaenoyl-CoA; Glycerol 3-phosphate; Hydrogen Ion; LPA(14:0/0:0); NAD; NADH; PA(14:0/18:4(6Z,9Z,12Z,15Z)); Phosphate; Stearidonoyl-CoA; TG(14:0/18:4(6Z,9Z,12Z,15Z)/22:6(4Z,7Z,10Z,13Z,16Z,19Z)); Tetradecanoyl-CoA; Water

## Reactions and transport
1. NADH + Dihydroxyacetone phosphate + Hydrogen Ion => NAD + Glycerol 3-phosphate; enzyme: Glycerol-3-phosphate dehydrogenase [NAD(+)], cytoplasmic (GPD1)
2. Tetradecanoyl-CoA + Glycerol 3-phosphate => Coenzyme A + LPA(14:0/0:0); enzyme: Dihydroxyacetone phosphate acyltransferase (GNPAT)
3. Transport: LPA(14:0/0:0) [Mitochondrial Outer Membrane] => LPA(14:0/0:0) [Endoplasmic Reticulum Membrane]
4. LPA(14:0/0:0) + Stearidonoyl-CoA => Coenzyme A + PA(14:0/18:4(6Z,9Z,12Z,15Z)); enzyme: 1-acyl-sn-glycerol-3-phosphate acyltransferase alpha (AGPAT1)
5. PA(14:0/18:4(6Z,9Z,12Z,15Z)) + Water => Phosphate + DG(14:0/18:4(6Z,9Z,12Z,15Z)/0:0); enzyme: Lipin 1 (LPIN1)
6. Docosahexaenoyl-CoA + DG(14:0/18:4(6Z,9Z,12Z,15Z)/0:0) => Coenzyme A + TG(14:0/18:4(6Z,9Z,12Z,15Z)/22:6(4Z,7Z,10Z,13Z,16Z,19Z)); enzyme: Diacylglycerol O-acyltransferase 1 (DGAT1)

## Linked pathways
Glycolysis via Dihydroxyacetone phosphate

## References
PMID 8944226, PMID 16305752, PMID 11860120, PMID 19393038, PMID 11827942, PMID 12077321

Pathway: De Novo Triacylglycerol Biosynthesis TG(14:0/18:4(6Z,9Z,12Z,15Z)/22:6(4Z,7Z,10Z,13Z,16Z,19Z)) (SMP0072931, PW073947)